AGORA2 Blautia nov ERR1204049: genome-scale metabolic model of Blautia nov ERR1204049 (version 2.01)
AGORA2 reconstructs the metabolism of human-associated microbes: drafts from KBase/ModelSEED refined with the DEMETER pipeline (Heinken et al. 2023, PMID 36658342).

The model has 1072 reactions, 990 metabolites and 753 genes. Metabolites by compartment: cytosol 878, extracellular space 112.

Subsystems (reactions, genes):
- Glycerophospholipid metabolism: 161, 20
- Exchange/demand reaction: 122, 116
- Transport, extracellular: 120, 116
- Fatty acid synthesis: 88, 9
- Nucleotide interconversion: 40, 32
- Cell wall biosynthesis: 39, 25
- Vitamin B12 metabolism: 26, 21
- Glycolysis/gluconeogenesis: 23, 34
- Folate metabolism: 22, 19
- Valine, leucine, and isoleucine metabolism: 20, 15
- Pyruvate metabolism: 19, 22
- Starch and sucrose metabolism: 19, 15
- Peptide metabolism: 18, 2
- NAD metabolism: 16, 13
- Pentose phosphate pathway: 16, 31
- Arginine and proline metabolism: 14, 19
- Terpenoid backbone biosynthesis: 14, 14
- Methionine and cysteine metabolism: 13, 15
- Ubiquinone and other terpenoid-quinone biosynthesis: 13, 0
- Glycine, serine, alanine, and threonine metabolism: 13, 14
- Pyrimidine catabolism: 13, 9
- Pyrimidine synthesis: 12, 18
- Purine synthesis: 11, 9
- Aminosugar metabolism: 11, 14
- Histidine metabolism: 11, 11
- Citric acid cycle: 11, 8
- Purine catabolism: 10, 15
- Vitamin B2 metabolism: 10, 11
- Phenylalanine metabolism: 10, 15
- Thiamine metabolism: 9, 12
- Urea cycle: 8, 8
- CoA synthesis: 8, 6
- Alanine and aspartate metabolism: 8, 10
- Tryptophan metabolism: 8, 7
- Vitamin B6 metabolism: 7, 4
- Lysine metabolism: 6, 7
- Galactose metabolism: 6, 12
- Pentose and glucuronate interconversions: 6, 6
- Reactions with no subsystem: 6, 13
- Wood-Ljungdahl Pathway: 6, 0
- Fructose and mannose metabolism: 6, 11
- Propanoate metabolism: 5, 8
- Heme synthesis: 5, 5
- Plant polysaccharide degradation: 5, 4
- Glutamate metabolism: 5, 11
- Nucleotide salvage pathway: 4, 3
- Biotin metabolism: 4, 7
- Cholesterol metabolism: 4, 3
- Glyoxylate and dicarboxylate metabolism: 4, 7
- Inositol phosphate metabolism: 4, 2
- Unassigned: 4, 6
- Beta-alanine metabolism: 3, 1
- Sulfur metabolism: 3, 7
- Tyrosine metabolism: 3, 6
- Butanoate metabolism: 2, 2
- Fatty acid oxidation: 2, 3
- Glutathione metabolism: 2, 2
- Nucleotide sugar metabolism: 2, 4
- Lipopolysaccharide biosynthesis: 2, 3
- tRNA Charging: 2, 2
- Benzoate degradation: 1, 4
- Tetrahydrobiopterin metabolism: 1, 1
- Squalene and cholesterol synthesis: 1, 1
- Oxidative phosphorylation: 1, 1
- Others: 1, 1
- Selenoamino acid metabolism: 1, 1
- Naphthalene degradation: 1, 2
- ROS detoxification: 1, 4